One subsystem of bin42.mdl (vicru93/Community-scale-metabolic-modelling-in-AD), a genome-scale metabolic model of an organism or community that the file does not name: 4 reactions and 2 genes.
The model file names no subsystems; reactions are grouped by the subsystem or pathway that their identifiers have in BiGG, VMH, KEGG or MetaCyc, so a group may be only a fragment of its pathway.

1. N-Acetyl-D-glucosamine(anhydrous)N-Acetylmuramyl-tripeptide amidase
   H2O + N-Acetyl-D-glucosamine(anhydrous)N-Acetylmuramyl-tripeptide ⇌ L-alanine-D-glutamate-meso-2,6-diaminoheptanedioate + N-Acetyl-D-glucosamine(anhydrous)N-Acetylmuramic acid  (cytosol)
   Genes: bin42.fa_assembly.RAST.CDS.2707_mRNA and bin42.fa_assembly.RAST.CDS.2707

2. anhydrous-N-Acetylmuramyl-tripeptide amidase
   H2O + 1,6-anhydrous-N-Acetylmuramyl-tripeptide ⇌ L-alanine-D-glutamate-meso-2,6-diaminoheptanedioate + 1,6-anhydrous-N-Acetylmuramate  (cytosol)
   Genes: bin42.fa_assembly.RAST.CDS.2707_mRNA and bin42.fa_assembly.RAST.CDS.2707

3. anhydrous-N-Acetylmuramyl-tetrapeptide amidase
   H2O + 1,6-anhydrous-N-Acetylmuramyl-tetrapeptide ⇌ L-alanine-D-glutamate-meso-2,6-diaminoheptanedioate-D-alanine + 1,6-anhydrous-N-Acetylmuramate  (cytosol)
   Genes: bin42.fa_assembly.RAST.CDS.2707_mRNA and bin42.fa_assembly.RAST.CDS.2707

4. N-Acetyl-D-glucosamine(anhydrous)N-Acetylmuramyl-tetrapeptide amidase
   H2O + N-Acetyl-D-glucosamine(anhydrous)N-Acetylmuramyl-tetrapeptide ⇌ L-alanine-D-glutamate-meso-2,6-diaminoheptanedioate-D-alanine + N-Acetyl-D-glucosamine(anhydrous)N-Acetylmuramic acid  (cytosol)
   Genes: bin42.fa_assembly.RAST.CDS.2707_mRNA and bin42.fa_assembly.RAST.CDS.2707

Genes: bin42.fa_assembly.RAST.CDS.2707_mRNA, bin42.fa_assembly.RAST.CDS.2707

Subsystem: Murein Recycling